One subsystem of Ethanoligenens_0 (cgj-tang/MAMBO_MCMC_run), a genome-scale metabolic model of an organism or community that the file does not name: 14 reactions and 16 genes.
The model file names no subsystems; reactions are grouped by the subsystem or pathway that their identifiers have in BiGG, VMH, KEGG or MetaCyc, so a group may be only a fragment of its pathway.

reaction | equation | compartment | EC | gene rule | PMID
Succinyl-CoA:L-homoserine O-succinyltransferase | Succinyl-CoA + L-Homoserine -> CoA + O-Succinyl-L-homoserine | cytosol_0 | 2.3.1.46 | kb|g.2855.peg.2604 | -
O-Succinyl-L-homoserine succinate-lyase (adding cysteine) | H2S + O-Succinyl-L-homoserine -> Succinate + H+ + Homocysteine | cytosol_0 | 2.5.1.-, 2.5.1.48 | (kb|g.2855.peg.2785) or (kb|g.2855.peg.1267) | -
5-Methyltetrahydropteroyltri-L-glutamate:L-homocysteine | Homocysteine + 5-Methyltetrahydropteroyltri-L-glutamate <-> L-Methionine + Tetrahydropteroyltri-L-glutamate | cytosol_0 | 2.1.1.14 | kb|g.2855.peg.319 | -
5-Methyltetrahydrofolate:L-homocysteine S-methyltransferase | Homocysteine + 5-Methyltetrahydrofolate <-> L-Methionine + Tetrahydrofolate | cytosol_0 | 2.1.1.13 | (kb|g.2855.peg.462) or (kb|g.2855.peg.31) | -
ATP:L-methione S-adenosyltransferase | H2O + ATP + L-Methionine -> Phosphate + PPi + S-Adenosyl-L-methionine | cytosol_0 | 2.5.1.6 | kb|g.2855.peg.526 | -
S-Adenosyl-L-methionine carboxy-lyase | S-Adenosyl-L-methionine + H+ -> CO2 + S-Adenosylmethioninamine | cytosol_0 | 4.1.1.50 | kb|g.2855.peg.1967 | -
S-Adenosylmethioninamine:putrescine 3-aminopropyltransferase | Putrescine + S-Adenosylmethioninamine -> H+ + 5-Methylthioadenosine + Spermidine | cytosol_0 | 2.5.1.16 | (kb|g.2855.peg.2468) or (kb|g.2855.peg.1865) | -
2-keto-4-methylthiobutyrate transamination | L-Glutamate + 4-methylthio 2-oxobutyrate <-> 2-Oxoglutarate + L-Methionine | cytosol_0 | 2.6.1.5, 2.6.1.57 | kb|g.2855.peg.1354 | -
L-methionine:oxidized-thioredoxin S-oxidoreductase | H2O + L-Methionine + trdox <-> L-Methionine S-oxide + trdrd | cytosol_0 | 1.8.4.13, 1.8.4.14 | kb|g.2855.peg.600 | -
O-Acetyl-L-homoserine acetate-lyase (adding methanethiol) | H2S2O3 + O-Acetyl-L-homoserine + trdrd -> Acetate + Sulfite + Homocysteine + trdox | cytosol_0 | - | (kb|g.2855.peg.2785) or (kb|g.2855.peg.1267) | -
serine O-acetyltransferase | Acetyl-CoA + L-Serine -> CoA + O-Acetyl-L-serine | cytosol_0 | 2.3.1.30 | kb|g.2855.peg.2418 | -
O3-Acetyl-L-serine acetate-lyase (adding hydrogen sulfide) | H2S + O-Acetyl-L-serine -> Acetate + H+ + L-Cysteine | cytosol_0 | 2.5.1.47, 2.5.1.65 | (kb|g.2855.peg.2165) or (kb|g.2855.peg.2427) | -
L-Cysteine L-homocysteine-lyase (deaminating) | H2O + L-Cysteine -> NH3 + Pyruvate + H2S | cytosol_0 | 4.1.99.1, 4.4.1.1, 4.4.1.28 | kb|g.2855.peg.1398 | -
O-Acetyl-L-homoserine acetate-lyase (adding methanethiol) | H2S + O-Acetyl-L-homoserine -> Acetate + H+ + Homocysteine | cytosol_0 | 2.5.1.49, 4.2.99.10 | (kb|g.2855.peg.2785) or (kb|g.2855.peg.1267) | -

Subsystem: Cysteine and methionine metabolism